Path2Models BMID000000141939: Phenylalanine, tyrosine and tryptophan biosynthesis
Organism: Actinosynnema mirum (strain ATCC 29888 / DSM 43827 / NBRC 14064 / IMRU 3971)
29 reactions and 50 genes.
The model assigns no subsystems; reactions are grouped by the KEGG pathway of their KEGG reaction, so a group may be only a fragment of its pathway. Arrows are two-way because the pipeline did not curate directions.

1. L-serine hydro-lyase [adding 1-C-(indol-3-yl)glycerol 3-phosphate; L-tryptophan and glyceraldehyde-3-phosphate-forming], EC 4.2.1.20
   H2O + D-glyceraldehyde 3-phosphate + L-tryptophan zwitterion <-> L-serine + (1S,2R)-1-C-(indol-3-yl)glycerol 3-phosphate(2-)  (intracellular)
   Genes: Amir_5700 or Amir_5701 or MetaCyc_GH7R_5763_MONOMER or MetaCyc_GH7R_5762_MONOMER

2. (1S,2R)-1-C-(indol-3-yl)glycerol 3-phosphate D-glyceraldehyde-3-phosphate-lyase, EC 4.1.2.8, 4.2.1.20
   indole + D-glyceraldehyde 3-phosphate <-> (1S,2R)-1-C-(indol-3-yl)glycerol 3-phosphate(2-)  (intracellular)
   Genes: Amir_5700 or MetaCyc_GH7R_5763_MONOMER or MetaCyc_GH7R_5762_MONOMER

3. 1-(2-Carboxyphenylamino)-1-deoxy-D-ribulose-5-phosphate carboxy-lyase(cyclizing), EC 4.1.1.48
   H(+) + 1-(2-carboxylatophenylamino)-1-deoxy-D-ribulose 5-phosphate(3-) <-> CO(2) + H2O + (1S,2R)-1-C-(indol-3-yl)glycerol 3-phosphate(2-)  (intracellular)
   Genes: Amir_5702 or MetaCyc_GH7R_5764_MONOMER

4. prephenate hydro-lyase (decarboxylating; phenylpyruvate-forming), EC 1.3.1.12, 4.2.1.51, 4.2.1.91
   H(+) + prephenate <-> CO(2) + H2O + keto-phenylpyruvate  (intracellular)
   Genes: Amir_0100 or MetaCyc_GH7R_104_MONOMER

5. L-arogenate hydro-lyase (decarboxylating; L-phenylalanine-forming), EC 4.2.1.51, 4.2.1.91
   H(+) + L-arogenate(1-) <-> CO(2) + H2O + L-phenylalanine  (intracellular)
   Genes: Amir_0100

6. Prephenate:NAD+ oxidoreductase(decarboxylating), EC 1.3.1.12, 1.3.1.43, 1.3.1.52
   prephenate + NAD(+) <-> NADH(2-) + CO(2) + 3-(4-hydroxyphenyl)pyruvate  (intracellular)
   Genes: Amir_0168 or MetaCyc_GH7R_175_MONOMER

7. L-tyrosine:2-oxoglutarate aminotransferase, EC 2.6.1.1, 2.6.1.5, 2.6.1.57, 2.6.1.9
   2-oxoglutarate + L-tyrosine zwitterion <-> 3-(4-hydroxyphenyl)pyruvate + L-glutamate  (intracellular)
   Genes: Amir_2691 or Amir_0146 or Amir_0878 or Amir_4386 or Amir_5721

8. Prephenate:NADP+ oxidoreductase(decarboxylating), EC 1.3.1.13, 1.3.1.43
   CO(2) + 3-(4-hydroxyphenyl)pyruvate + NADPH <-> NADP(+) + prephenate  (intracellular)
   Genes: Amir_0168 or MetaCyc_GH7R_175_MONOMER

9. Shikimate:NADP+ 3-oxidoreductase, EC 1.1.1.25, 1.1.1.282
   H(+) + NADPH + 3-Dehydroshikimate <-> NADP(+) + shikimate  (intracellular)
   Genes: Amir_5262 or MetaCyc_GH7R_5320_MONOMER

10. ATP:shikimate 3-phosphotransferase, EC 2.7.1.71
   H(+) + 3-phosphoshikimate + ADP <-> ATP + shikimate  (intracellular)
   Genes: Amir_5254 or MetaCyc_GH7R_5312_MONOMER

11. Shikimate:pyrroloquinoline-quinone 3-oxidoreductase, EC 1.1.5.8, 1.1.99.25
   3-Dehydroshikimate + pyrroloquinoline quinol(3-) <-> pyrroloquinoline quinone + shikimate  (intracellular)
   Genes: Amir_5262

12. shikimate:NAD+ 3-oxidoreductase, EC 1.1.1.-, 1.1.1.25, 1.1.1.282
   H(+) + NADH(2-) + 3-Dehydroshikimate <-> shikimate + NAD(+)  (intracellular)
   Genes: Amir_5262

13. L-phenylalanine:NAD+ oxidoreductase (deaminating), EC 1.4.1.20, 1.4.1.9
   H2O + NAD(+) + L-phenylalanine <-> H(+) + NADH(2-) + NH4(+) + keto-phenylpyruvate  (intracellular)
   Genes: Amir_0146 or Amir_0878 or Amir_2691 or Amir_4386 or Amir_5721

14. chorismate pyruvate-lyase (amino-accepting; anthranilate-forming), EC 4.1.3.27
   H(+) + anthranilate + H2O + pyruvate <-> NH4(+) + chorismate(2-)  (intracellular)
   Genes: Amir_5704

15. 5-O-(1-Carboxyvinyl)-3-phosphoshikimate phosphate-lyase (chorismate-forming), EC 4.2.3.5
   chorismate(2-) + phosphate <-> 5-O-(1-carboxylatovinyl)-3-phosphonatoshikimate  (intracellular)
   Genes: Amir_5255 or MetaCyc_GH7R_5313_MONOMER

16. Phosphoenolpyruvate:3-phosphoshikimate 5-O-(1-carboxyvinyl)-transferase, EC 2.5.1.19
   3-phosphoshikimate + phosphoenolpyruvate <-> 5-O-(1-carboxylatovinyl)-3-phosphonatoshikimate + phosphate  (intracellular)
   Genes: Amir_6296 or MetaCyc_GH7R_6362_MONOMER

17. Chorismate pyruvate-lyase (amino-accepting), EC 4.1.3.27
   H(+) + anthranilate + pyruvate + L-glutamate <-> chorismate(2-) + L-glutamine zwitterion  (intracellular)
   Genes: Amir_5704 or MetaCyc_GH7R_5766_MONOMER

18. Chorismate pyruvatemutase, EC 5.4.99.5
   chorismate(2-) <-> prephenate  (intracellular)
   Genes: Amir_6514 or MetaCyc_GH7R_6581_MONOMER

19. L-Phenylalanine:oxygen oxidoreductase (deaminating), EC 1.4.3.2
   H2O + dioxygen + L-phenylalanine <-> NH4(+) + keto-phenylpyruvate + hydrogen peroxide  (intracellular)
   Genes: Amir_0146 or Amir_0878 or Amir_2691 or Amir_4386 or Amir_5721

20. L-Tyrosine:oxygen oxidoreductase (deaminating), EC 1.4.3.2
   H(+) + H2O + dioxygen + L-tyrosine zwitterion <-> H(+) + NH4(+) + 3-(4-hydroxyphenyl)pyruvate + hydrogen peroxide  (intracellular)
   Genes: Amir_0146 or Amir_0878 or Amir_2691 or Amir_4386 or Amir_5721

21. L-tyrosine:pyruvate aminotransferase, EC 2.6.1.58
   pyruvate + L-tyrosine zwitterion <-> 3-(4-hydroxyphenyl)pyruvate + L-alanine zwitterion  (intracellular)
   Genes: Amir_0146 or Amir_0878 or Amir_2691 or Amir_4386 or Amir_5721

22. L-phenylalanine:pyruvate aminotransferase, EC 2.6.1.58
   pyruvate + L-phenylalanine <-> keto-phenylpyruvate + L-alanine zwitterion  (intracellular)
   Genes: Amir_0146 or Amir_0878 or Amir_2691 or Amir_4386 or Amir_5721

23. L-Phenylalanine:2-oxoglutarate aminotransferase, EC 2.6.1.1, 2.6.1.24, 2.6.1.42, 2.6.1.5, 2.6.1.57, 2.6.1.58, 2.6.1.60, 2.6.1.7, 2.6.1.9
   2-oxoglutarate + L-phenylalanine <-> keto-phenylpyruvate + L-glutamate  (intracellular)
   Genes: Amir_0146 or Amir_0878 or Amir_4386 or Amir_5721 or Amir_2691 or MetaCyc_GH7R_6711_MONOMER or MetaCyc_GH7R_6972_MONOMER

24. L-serine hydro-lyase (adding indole; L-tryptophan-forming), EC 4.2.1.122, 4.2.1.20
   H2O + L-tryptophan zwitterion <-> indole + L-serine  (intracellular)
   Genes: Amir_5701 or Amir_5700 or MetaCyc_GH7R_5763_MONOMER or MetaCyc_GH7R_5762_MONOMER

25. Phosphoenolpyruvate:D-erythrose-4-phosphate C-(1-carboxyvinyl)transferase (phosphate hydrolysing, 2-carboxy-2-oxoethyl-forming), EC 2.5.1.54, 4.1.2.15
   H2O + D-erythrose 4-phosphate(2-) + phosphoenolpyruvate <-> 7-phospho-2-dehydro-3-deoxy-D-arabino-heptonate + phosphate  (intracellular)
   Genes: Amir_1395 or Amir_2717 or MetaCyc_GH7R_3188_MONOMER or MetaCyc_GH7R_1432_MONOMER or MetaCyc_GH7R_2763_MONOMER

26. 2-Dehydro-3-deoxy-D-arabino-heptonate 7-phosphate phosphate-lyase (cyclyzing), EC 4.2.3.4, 4.6.1.3
   (-)-3-dehydroquinate + phosphate <-> 7-phospho-2-dehydro-3-deoxy-D-arabino-heptonate  (intracellular)
   Genes: Amir_2000 or Amir_4259 or Amir_5253 or MetaCyc_GH7R_2041_MONOMER or MetaCyc_GH7R_3343_MONOMER or MetaCyc_GH7R_4313_MONOMER or MetaCyc_GH7R_5311_MONOMER

27. N-(5-Phospho-D-ribosyl)anthranilate:pyrophosphate phosphoribosyl-transferase, EC 2.4.2.18
   anthranilate + 5-phosphoribosyl diphosphate <-> diphosphate(3-) + N-(5-phosphonato-beta-D-ribosyl)anthranilate  (intracellular)
   Genes: Amir_1370 or MetaCyc_GH7R_1407_MONOMER

28. N-(5-Phospho-beta-D-ribosyl)anthranilate ketol-isomerase, EC 5.3.1.24
   N-(5-phosphonato-beta-D-ribosyl)anthranilate <-> 1-(2-carboxylatophenylamino)-1-deoxy-D-ribulose 5-phosphate(3-)  (intracellular)
   Genes: Amir_2882 or MetaCyc_GH7R_2928_MONOMER or MetaCyc_GH7R_5774_MONOMER

29. 3-Dehydroquinate hydro-lyase, EC 4.2.1.10
   H2O + 3-Dehydroshikimate <-> (-)-3-dehydroquinate  (intracellular)
   Genes: Amir_5252 or MetaCyc_GH7R_3242_MONOMER or MetaCyc_GH7R_3333_MONOMER or MetaCyc_GH7R_5310_MONOMER

Genes: Amir_5700, Amir_5701, MetaCyc_GH7R_5763_MONOMER, MetaCyc_GH7R_5762_MONOMER, Amir_2691, Amir_0146, Amir_0878, Amir_4386, Amir_5721, MetaCyc_GH7R_6711_MONOMER, MetaCyc_GH7R_6972_MONOMER, Amir_1395, Amir_2717, MetaCyc_GH7R_3188_MONOMER, MetaCyc_GH7R_1432_MONOMER, MetaCyc_GH7R_2763_MONOMER, Amir_5255, MetaCyc_GH7R_5313_MONOMER, Amir_5702, MetaCyc_GH7R_5764_MONOMER, Amir_2882, MetaCyc_GH7R_2928_MONOMER, MetaCyc_GH7R_5774_MONOMER, Amir_1370, MetaCyc_GH7R_1407_MONOMER, Amir_5704, MetaCyc_GH7R_5766_MONOMER, Amir_6514, MetaCyc_GH7R_6581_MONOMER, Amir_0100, MetaCyc_GH7R_104_MONOMER, Amir_0168, MetaCyc_GH7R_175_MONOMER, Amir_6296, MetaCyc_GH7R_6362_MONOMER, Amir_5254, MetaCyc_GH7R_5312_MONOMER, Amir_5262, MetaCyc_GH7R_5320_MONOMER, Amir_5252, MetaCyc_GH7R_3242_MONOMER, MetaCyc_GH7R_3333_MONOMER, MetaCyc_GH7R_5310_MONOMER, Amir_2000, Amir_4259, Amir_5253, MetaCyc_GH7R_2041_MONOMER, MetaCyc_GH7R_3343_MONOMER, MetaCyc_GH7R_4313_MONOMER, MetaCyc_GH7R_5311_MONOMER